iFF708 (27410/27410-group-assigment-group_3): Reactions with no subsystem (part 2 of 4)
Organism: Saccharomyces cerevisiae S288C
804 reactions and 512 genes.

200. Ureidoglycolate hydrolase
   (-)-ureidoglycolate_C3H6N2O4 <=> CO2_CO2 + glyoxylate_C2H2O3 + 2 NH3_H3N  (cytosol)
   Genes: DAL3 [YIR032C]

201. Phosphoribosylaminoimidazole carboxylase
   1-(5-phospho-D-ribosyl)-5-amino-4-imidazolecarboxylate_C9H14N3O9P <=> 5-amino-1-(5-phospho-D-ribosyl)imidazole_C8H14N3O7P + CO2_CO2  (cytosol)
   Genes: ADE2 [YOR128C]

202. ThiC protein
   5-amino-1-(5-phospho-D-ribosyl)imidazole_C8H14N3O7P => 4-amino-5-hydroxymethyl-2-methylpyrimidine_C6H9N3O  (cytosol)

203. Phosphomethylpyrimidine kinase THI20
   4-amino-5-hydroxymethyl-2-methylpyrimidine_C6H9N3O + ATP_C10H16N5O13P3 => 4-amino-2-methyl-5-phosphomethylpyrimidine_C6H10N3O4P + ADP_C10H15N5O10P2  (cytosol)
   Genes: THI20 [YOL055C]

204. Phosphomethylpyrimidine kinase THI20
   4-amino-2-methyl-5-phosphomethylpyrimidine_C6H10N3O4P + ATP_C10H16N5O13P3 => ADP_C10H15N5O10P2 + 4-amino-2-methyl-5-diphosphomethylpyrimidine_C6H11N3O7P2  (cytosol)
   Genes: THI20 [YOL055C]

205. Phosphomethylpyrimidine kinase THI21
   4-amino-5-hydroxymethyl-2-methylpyrimidine_C6H9N3O + ATP_C10H16N5O13P3 => 4-amino-2-methyl-5-phosphomethylpyrimidine_C6H10N3O4P + ADP_C10H15N5O10P2  (cytosol)
   Genes: THI21 [YPL258C]

206. Thiamine biosynthesis protein THI22
   4-amino-5-hydroxymethyl-2-methylpyrimidine_C6H9N3O + ATP_C10H16N5O13P3 => 4-amino-2-methyl-5-phosphomethylpyrimidine_C6H10N3O4P + ADP_C10H15N5O10P2  (cytosol)
   Genes: THI22 [YPR121W]

207. Glutamine-dependent carbamoyl-phosphate synthase
   2 ATP_C10H16N5O13P3 + CO2_CO2 + L-glutamine_C5H10N2O3 => 2 ADP_C10H15N5O10P2 + carbamoyl phosphate_CH4NO5P + L-glutamate_C5H9NO4 + phosphate_H3O4P  (cytosol)
   Genes: URA2 [YJL130C]

208. Aspartate carbamoyltransferase
   carbamoyl phosphate_CH4NO5P + L-aspartate_C4H7NO4 => N-carbamoyl-L-aspartate_C5H8N2O5 + phosphate_H3O4P  (cytosol)
   Genes: URA2 [YJL130C]

209. Dihydroorotase
   N-carbamoyl-L-aspartate_C5H8N2O5 <=> (S)-dihydroorotate_C5H6N2O4  (cytosol)
   Genes: URA4 [YLR420W]

210. Dihydroorotate dehydrogenase
   (S)-dihydroorotate_C5H6N2O4 + oxygen <=> hydrogen peroxide_H2O2 + orotate_C5H4N2O4  (cytosol)
   Genes: URA1 [YKL216W]

211. Peroxisomal catalase A
   2 hydrogen peroxide_H2O2 => oxygen  (cytosol)
   Genes: CTA1 [YDR256C]

212. Catalase T
   2 hydrogen peroxide_H2O2 => oxygen  (cytosol)
   Genes: CTT1 [YGR088W]

213. Glutathione peroxidase 2
   2 glutathione_C10H17N3O6S + hydrogen peroxide_H2O2 <=> oxidized glutathione_C20H32N6O12S2  (cytosol)
   Genes: GPX2 [YBR244W]

214. Peroxiredoxin HYR1
   2 glutathione_C10H17N3O6S + hydrogen peroxide_H2O2 <=> oxidized glutathione_C20H32N6O12S2  (cytosol)
   Genes: HYR1 [YIR037W]

215. Glutathione peroxidase 1
   2 glutathione_C10H17N3O6S + hydrogen peroxide_H2O2 <=> oxidized glutathione_C20H32N6O12S2  (cytosol)
   Genes: GPX1 [YKL026C]

216. Glutathione reductase
   NADPH_C21H30N7O17P3 + oxidized glutathione_C20H32N6O12S2 => glutathione_C10H17N3O6S + NADP(+)_C21H28N7O17P3  (cytosol)
   Genes: GLR1 [YPL091W]

217. S-formylglutathione hydrolase
   S-formylglutathione_C11H17N3O7S <=> formate_CH2O2 + glutathione_C10H17N3O6S  (cytosol)
   Genes: YJL068C

218. Formate dehydrogenase 2
   formate_CH2O2 + NAD(+)_C21H27N7O14P2 => CO2_CO2 + NADH_C21H29N7O14P2  (cytosol)
   Genes: FDH2 [YPL275W]

219. Carbamoyl-phosphate synthase arginine-specific large chain
   2 ATP_C10H16N5O13P3 + CO2_CO2 + L-glutamine_C5H10N2O3 => 2 ADP_C10H15N5O10P2 + carbamoyl phosphate_CH4NO5P + L-glutamate_C5H9NO4 + phosphate_H3O4P  (cytosol)
   Genes: CPA2 [YJR109C]

220. Ornithine carbamoyltransferase
   carbamoyl phosphate_CH4NO5P + L-ornithine_C5H12N2O2 => L-citrulline_C6H13N3O3 + phosphate_H3O4P  (cytosol)
   Genes: ARG3 [YJL088W]

221. Argininosuccinate synthase
   ATP_C10H16N5O13P3 + L-aspartate_C4H7NO4 + L-citrulline_C6H13N3O3 <=> AMP_C10H14N5O7P + N-(L-arginino)succinate_C10H18N4O6 + diphosphate_H4O7P2  (cytosol)
   Genes: ARG1 [YOL058W]

222. Uncharacterized deaminase
   AMP_C10H14N5O7P => adenine_C5H5N5 + D-ribose 5-phosphate_C5H11O8P  (cytosol)
   Genes: YJL070C

223. Biotin synthase
   ATP_C10H16N5O13P3 + dethiobiotin_C10H18N2O3 + H2S_H2S + 2 NAD(+)_C21H27N7O14P2 <=> AMP_C10H14N5O7P + biotin_C10H16N2O3S + 2 NADH_C21H29N7O14P2 + diphosphate_H4O7P2  (cytosol)
   Genes: BIO2 [YGR286C]

224. Saccharopine dehydrogenase [NAD+, L-lysine-forming]
   L-saccharopine_C11H20N2O6 + NAD(+)_C21H27N7O14P2 <=> L-lysine_C6H14N2O2 + NADH_C21H29N7O14P2 + 2-oxoglutarate_C5H6O5  (cytosol)
   Genes: LYS1 [YIR034C]

225. Lysyl-tRNA synthetase, cytoplasmic
   ATP_C10H16N5O13P3 + L-lysine_C6H14N2O2 + tRNA(Lys) => AMP_C10H14N5O7P + L-lysyl-tRNA(Lys) + diphosphate_H4O7P2  (cytosol)
   Genes: KRS1 [YDR037W]

226. Orotate phosphoribosyltransferase 1
   5-phospho-alpha-D-ribose 1-diphosphate_C5H13O14P3 + orotate_C5H4N2O4 <=> orotidine 5'-phosphate_C10H13N2O11P + diphosphate_H4O7P2  (cytosol)
   Genes: URA5 [YML106W]

227. Orotate phosphoribosyltransferase 2
   5-phospho-alpha-D-ribose 1-diphosphate_C5H13O14P3 + orotate_C5H4N2O4 <=> orotidine 5'-phosphate_C10H13N2O11P + diphosphate_H4O7P2  (cytosol)
   Genes: URA10 [YMR271C]

228. Orotidine 5'-phosphate decarboxylase
   orotidine 5'-phosphate_C10H13N2O11P => CO2_CO2 + UMP_C9H13N2O9P  (cytosol)
   Genes: URA3 [YEL021W]

229. S-adenosylmethionine decarboxylase proenzyme
   S-adenosyl-L-methionine_C15H22N6O5S <=> CO2_CO2 + S-adenosylmethioninamine_C14H23N6O3S  (cytosol)
   Genes: SPE2 [YOL052C]

230. 8-amino-7-oxononanoate synthase
   pimeloyl-CoA_C28H46N7O19P3S + L-alanine_C3H7NO2 <=> 8-amino-7-oxononanoate_C9H17NO3 + CO2_CO2 + coenzyme A_C21H36N7O16P3S  (cytosol)

231. Adenosylmethionine-8-amino-7-oxononanoate aminotransferase
   8-amino-7-oxononanoate_C9H17NO3 + S-adenosyl-L-methionine_C15H22N6O5S <=> 7,8-diaminononanoate_C9H20N2O2 + S-adenosyl-4-methylthio-2-oxobutanoate_C15H19N5O6S  (cytosol)
   Genes: BIO3 [YNR058W]

232. Homoserine O-acetyltransferase
   acetyl-CoA_C23H38N7O17P3S + L-homoserine_C4H9NO3 <=> coenzyme A_C21H36N7O16P3S + O-acetyl-L-homoserine_C6H11NO4  (cytosol)
   Genes: MET2 [YNL277W]

233. Mitochondrial holo-[acyl-carrier-protein] synthase
   coenzyme A_C21H36N7O16P3S => acyl-carrier protein_HSR + adenosine 3',5'-bisphosphate_C10H15N5O10P2  (cytosol)
   Genes: PPT2 [YPL148C]

234. O-acetylhomoserine sulfhydrylase
   methanethiol_CH4S + O-acetyl-L-homoserine_C6H11NO4 => acetate_C2H4O2 + L-methionine_C5H11NO2S  (cytosol)
   Genes: MET17 [YLR303W]

235. S-adenosylmethionine synthetase 1
   ATP_C10H16N5O13P3 + L-methionine_C5H11NO2S => phosphate_H3O4P + diphosphate_H4O7P2 + S-adenosyl-L-methionine_C15H22N6O5S  (cytosol)
   Genes: SAM1 [YLR180W]

236. UDP-N-acetylglucosamine pyrophosphorylase
   N-acetyl-D-glucosamine 1-phosphate_C8H16NO9P + UTP_C9H15N2O15P3 <=> diphosphate_H4O7P2 + UDP-N-acetyl-D-galactosamine_C17H27N3O17P2  (cytosol)
   Genes: QRI1 [YDL103C]

237. Chitin synthase 3
   UDP-N-acetyl-D-galactosamine_C17H27N3O17P2 => chitin + UDP_C9H14N2O12P2  (cytosol)
   Genes: CHS3 [YBR023C]

238. Chitin deacetylase 1
   chitin => acetate_C2H4O2 + chitosan  (cytosol)
   Genes: CDA1 [YLR307W]

239. Chitin deacetylase 2
   chitin => acetate_C2H4O2 + chitosan  (cytosol)
   Genes: CDA2 [YLR308W]

240. Ribonucleoside-diphosphate reductase large chain 1
   thioredoxin dithiol_C6H9NO2S2R2 + UDP_C9H14N2O12P2 => dUDP_C9H14N2O11P2 + thioredoxin disulfide_C6H7NO2S2R2  (cytosol)
   Genes: RNR1 [YER070W]

241. Chitin synthase 2
   UDP-N-acetyl-D-galactosamine_C17H27N3O17P2 => chitin + UDP_C9H14N2O12P2  (cytosol)
   Genes: CHS2 [YBR038W]

242. Chitin synthase 1
   UDP-N-acetyl-D-galactosamine_C17H27N3O17P2 => chitin + UDP_C9H14N2O12P2  (cytosol)
   Genes: CHS1 [YNL192W]

243. Phosphatidylethanolamine N-methyltransferase
   phosphatidylethanolamines_C7H12NO8PR2 + S-adenosyl-L-methionine_C15H22N6O5S => phosphatidyl-N-methylethanolamine_C8H14NO8PR2 + S-adenosyl-L-homocysteine_C14H20N6O5S  (cytosol)
   Genes: CHO2 [YGR157W]

244. Methylene-fatty-acyl-phospholipid synthase
   phosphatidyl-N-methylethanolamine_C8H14NO8PR2 + S-adenosyl-L-methionine_C15H22N6O5S => phosphatidyl-N-dimethylethanolamine_C9H16NO8PR2 + S-adenosyl-L-homocysteine_C14H20N6O5S  (cytosol)
   Genes: OPI3 [YJR073C]

245. Methylene-fatty-acyl-phospholipid synthase
   phosphatidyl-N-dimethylethanolamine_C9H16NO8PR2 + S-adenosyl-L-methionine_C15H22N6O5S => phosphatidylcholines_C10H19NO8PR2 + S-adenosyl-L-homocysteine_C14H20N6O5S  (cytosol)
   Genes: OPI3 [YJR073C]

246. Adenosylhomocysteinase
   S-adenosyl-L-homocysteine_C14H20N6O5S => adenosine_C10H13N5O4 + homocysteine_C4H9NO2S  (cytosol)
   Genes: SAH1 [YER043C]

247. Adenosine kinase
   adenosine_C10H13N5O4 + ATP_C10H16N5O13P3 => ADP_C10H15N5O10P2 + AMP_C10H14N5O7P  (cytosol)
   Genes: ADO1 [YJR105W]

248. Homocysteine S-methyltransferase 2
   homocysteine_C4H9NO2S + S-adenosyl-L-methionine_C15H22N6O5S => L-methionine_C5H11NO2S + S-adenosyl-L-homocysteine_C14H20N6O5S  (cytosol)
   Genes: SAM4 [YPL273W]

249. Cystathionine beta-synthase
   homocysteine_C4H9NO2S + L-serine_C3H7NO3 => L-cystathionine_C7H14N2O4S  (cytosol)
   Genes: CYS4 [YGR155W]

250. Putative cystathionine beta-lyase
   L-cystathionine_C7H14N2O4S => homocysteine_C4H9NO2S + NH3_H3N + pyruvate_C3H4O3  (cytosol)
   Genes: IRC7 [YFR055W]

251. 5-methyltetrahydropteroyltriglutamate--homocysteine methyltransferase
   5-methyltetrahydropteroyltri-L-glutamate_C30H39N9O12 + homocysteine_C4H9NO2S => L-methionine_C5H11NO2S + tetrahydropteroyltri-L-glutamate_C29H37N9O12  (cytosol)
   Genes: MET6 [YER091C]

252. Methionine synthase
   5-methyltetrahydrofolate_C20H25N7O6 + homocysteine_C4H9NO2S => L-methionine_C5H11NO2S + tetrahydrofolate_C19H23N7O6  (cytosol)

253. Phosphoribosylaminoimidazolecarboxamide formyltransferase
   5-amino-1-(5-phospho-D-ribosyl)imidazole-4-carboxamide_C9H15N4O8P + 10-formyltetrahydrofolate_C20H23N7O7 <=> 5-formamido-1-(5-phospho-D-ribosyl)imidazole-4-carboxamide_C10H15N4O9P + tetrahydrofolate_C19H23N7O6  (cytosol)
   Genes: ADE16 [YLR028C]

254. Phosphoribosylaminoimidazolecarboxamide formyltransferase
   5-amino-1-(5-phospho-D-ribosyl)imidazole-4-carboxamide_C9H15N4O8P + 10-formyltetrahydrofolate_C20H23N7O7 <=> 5-formamido-1-(5-phospho-D-ribosyl)imidazole-4-carboxamide_C10H15N4O9P + tetrahydrofolate_C19H23N7O6  (cytosol)
   Genes: ADE17 [YMR120C]

255. Serine hydroxymethyltransferase, cytosolic
   L-serine_C3H7NO3 + tetrahydrofolate_C19H23N7O6 <=> 5,10-methylenetetrahydrofolate_C20H23N7O6 + glycine_C2H5NO2  (cytosol)
   Genes: SHM2 [YLR058C]

256. Thymidylate synthase
   5,10-methylenetetrahydrofolate_C20H23N7O6 + dUMP_C9H13N2O8P => dihydrofolate_C19H21N7O6 + dTMP_C10H15N2O8P  (cytosol)
   Genes: CDC21 [YOR074C]

257. Dihydrofolate reductase
   dihydrofolate_C19H21N7O6 + NADPH_C21H30N7O17P3 => NADP(+)_C21H28N7O17P3 + tetrahydrofolate_C19H23N7O6  (cytosol)
   Genes: DFR1 [YOR236W]

258. Isocitrate dehydrogenase [NADP]
   isocitrate_C6H8O7 + NADP(+)_C21H28N7O17P3 => NADPH_C21H30N7O17P3 + oxalosuccinate_C6H6O7  (cytosol)
   Genes: IDP3 [YNL009W]

259. Grouped fatty acid synthesis, cytosolic
   acyl-[acp]_C3H4OSR2 + 5 malonyl-[acp]_C3H3O3SR + 10 NADPH_C21H30N7O17P3 => 5 acyl-carrier protein_HSR + 5 CO2_CO2 + dodecanoyl-[acp]_C12H23OSR + 10 NADP(+)_C21H28N7O17P3  (cytosol)
   Genes: ACB1 [YGR037C] and ACC1 [YNR016C] and FAS1 [YKL182W] and FAS2 [YPL231W]

260. Glycerol-3-phosphate acyltransferase
   0.017 decanoyl-[acp]_C10H19OSR + 0.062 dodecanoyl-[acp]_C12H23OSR + 0.27 hexadecanoyl-[acp]_C16H31OSR + 0.093 alpha-linolenoyl-[acp]_C18H29OSR + 0.1 myristoyl-[acp]_C14H27OSR + 0.235 oleoyl-[acp]_C18H33OSR + 0.169 palmitoyl-[acp]_C16H31OSR + sn-glycerol 3-phosphate_C3H9O6P + 0.055 stearoyl-[acp]_C18H35OSR => acyl-carrier protein_HSR + acyl-sn-glycerol 3-phosphates_C4H8O7PR  (cytosol)

261. Probable 1-acyl-sn-glycerol-3-phosphate acyltransferase
   acyl-sn-glycerol 3-phosphates_C4H8O7PR + 0.017 decanoyl-[acp]_C10H19OSR + 0.062 dodecanoyl-[acp]_C12H23OSR + 0.27 hexadecanoyl-[acp]_C16H31OSR + 0.093 alpha-linolenoyl-[acp]_C18H29OSR + 0.1 myristoyl-[acp]_C14H27OSR + 0.235 oleoyl-[acp]_C18H33OSR + 0.169 palmitoyl-[acp]_C16H31OSR + 0.055 stearoyl-[acp]_C18H35OSR => acyl-carrier protein_HSR + phosphatidate_C5H7O8PR2  (cytosol)
   Genes: SLC1 [YDL052C]

262. Diacylglycerol pyrophosphate phosphatase 1
   phosphatidate_C5H7O8PR2 => diglycerides_C5H6O5R2 + phosphate_H3O4P  (cytosol)
   Genes: DPP1 [YDR284C]

263. Cholinephosphotransferase 1
   CDP-choline_C14H26N4O11P2 + diglycerides_C5H6O5R2 => CMP_C9H14N3O8P + phosphatidylcholines_C10H19NO8PR2  (cytosol)
   Genes: CPT1 [YNL130C]

264. 5'-nucleotidase
   CMP_C9H14N3O8P => cytidine_C9H13N3O5 + phosphate_H3O4P  (cytosol)

265. Uridine kinase
   cytidine_C9H13N3O5 + GTP_C10H16N5O14P3 => CMP_C9H14N3O8P + GDP_C10H15N5O11P2  (cytosol)
   Genes: URK1 [YNR012W]

266. Ribonucleoside-diphosphate reductase large chain 1
   GDP_C10H15N5O11P2 + thioredoxin dithiol_C6H9NO2S2R2 => dGDP_C10H15N5O10P2 + thioredoxin disulfide_C6H7NO2S2R2  (cytosol)
   Genes: RNR1 [YER070W]

267. Cytidine deaminase
   cytidine_C9H13N3O5 => NH3_H3N + uridine_C9H12N2O6  (cytosol)
   Genes: CDD1 [YLR245C]

268. Deoxycytidylate deaminase
   dCMP_C9H14N3O7P <=> dUMP_C9H13N2O8P + NH3_H3N  (cytosol)
   Genes: DCD1 [YHR144C]

269. 5'-nucleotidase
   dUMP_C9H13N2O8P => deoxyuridine_C9H12N2O5 + phosphate_H3O4P  (cytosol)

270. Thymidine (deoxyuridine) kinase
   ATP_C10H16N5O13P3 + deoxyuridine_C9H12N2O5 => ADP_C10H15N5O10P2 + dUMP_C9H13N2O8P  (cytosol)

271. CTP synthase 1
   ATP_C10H16N5O13P3 + NH3_H3N + UTP_C9H15N2O15P3 => ADP_C10H15N5O10P2 + CTP_C9H16N3O14P3 + phosphate_H3O4P  (cytosol)
   Genes: URA7 [YBL039C]

272. Choline-phosphate cytidylyltransferase
   choline phosphate_C5H14NO4P + CTP_C9H16N3O14P3 => CDP-choline_C14H26N4O11P2 + diphosphate_H4O7P2  (cytosol)
   Genes: PCT1 [YGR202C]

273. Ethanolamine-phosphate cytidylyltransferase
   CTP_C9H16N3O14P3 + ethanolamine phosphate_C2H8NO4P => CDP-ethanolamine_C11H20N4O11P2 + diphosphate_H4O7P2  (cytosol)
   Genes: ECT1 [YGR007W]

274. Mevalonate kinase
   (R)-mevalonate_C6H12O4 + CTP_C9H16N3O14P3 => (R)-5-phosphomevalonate_C6H13O7P + CDP_C9H15N3O11P2  (cytosol)
   Genes: ERG12 [YMR208W]

275. Phosphomevalonate kinase
   (R)-5-phosphomevalonate_C6H13O7P + ATP_C10H16N5O13P3 => (R)-5-diphosphomevalonate_C6H14O10P2 + ADP_C10H15N5O10P2  (cytosol)
   Genes: ERG8 [YMR220W]

276. Diphosphomevalonate decarboxylase
   (R)-5-diphosphomevalonate_C6H14O10P2 + ATP_C10H16N5O13P3 => ADP_C10H15N5O10P2 + CO2_CO2 + isopentenyl diphosphate_C5H12O7P2 + phosphate_H3O4P  (cytosol)
   Genes: MVD1 [YNR043W]

277. Isopentenyl-diphosphate Delta-isomerase
   isopentenyl diphosphate_C5H12O7P2 <=> dimethylallyl diphosphate_C5H12O7P2  (cytosol)
   Genes: IDI1 [YPL117C]

278. Dimethylallyltranstransferase
   dimethylallyl diphosphate_C5H12O7P2 + isopentenyl diphosphate_C5H12O7P2 => geranyl diphosphate_C10H20O7P2 + diphosphate_H4O7P2  (cytosol)
   Genes: ERG20 [YJL167W]

279. Geranyltranstransferase
   geranyl diphosphate_C10H20O7P2 + isopentenyl diphosphate_C5H12O7P2 => diphosphate_H4O7P2 + 2-trans,6-trans-farnesyl diphosphate_C15H28O7P2  (cytosol)
   Genes: ERG20 [YJL167W]

280. Squalene synthetase
   NADPH_C21H30N7O17P3 + 2 2-trans,6-trans-farnesyl diphosphate_C15H28O7P2 => NADP(+)_C21H28N7O17P3 + 2 diphosphate_H4O7P2 + squalene_C30H50  (cytosol)
   Genes: ERG9 [YHR190W]

281. Squalene monooxygenase
   NADP(+)_C21H28N7O17P3 + oxygen + squalene_C30H50 => (S)-2,3-epoxysqualene_C30H50O + NADPH_C21H30N7O17P3  (cytosol)
   Genes: ERG1 [YGR175C]

282. Lanosterol synthase
   (S)-2,3-epoxysqualene_C30H50O => lanosterol_C30H50O  (cytosol)
   Genes: ERG7 [YHR072W]

283. Cytochrome P450 51
   lanosterol_C30H50O + oxygen + reduced flavoprotein => 4,4-dimethylcholesta-8,14,24-trienol_C29H46O + oxidized flavoprotein  (cytosol)
   Genes: ERG11 [YHR007C]

284. C-14 sterol reductase
   4,4-dimethylcholesta-8,14,24-trienol_C29H46O + NADPH_C21H30N7O17P3 => 4,4-dimethylzymosterol_C29H48O + NADP(+)_C21H28N7O17P3  (cytosol)
   Genes: ERG24 [YNL280C]

285. C-4 methylsterol oxidase
   4,4-dimethylzymosterol_C29H48O + 3 oxygen => intermediate methylzymosterol I  (cytosol)
   Genes: ERG25 [YGR060W]

286. Sterol-4-alpha-carboxylate 3-dehydrogenase, decarboxylating
   intermediate methylzymosterol I => CO2_CO2 + intermediate methylzymosterol II  (cytosol)
   Genes: ERG26 [YGL001C]

287. 3-keto-steroid reductase
   intermediate methylzymosterol II + NADPH_C21H30N7O17P3 => 4alpha-methylzymosterol_C28H46O + NADP(+)_C21H28N7O17P3  (cytosol)
   Genes: ERG27 [YLR100W]

288. C-4 methylsterol oxidase
   4alpha-methylzymosterol_C28H46O + 3 oxygen => intermediate zymosterol I  (cytosol)
   Genes: ERG25 [YGR060W]

289. Sterol-4-alpha-carboxylate 3-dehydrogenase, decarboxylating
   intermediate zymosterol I => CO2_CO2 + intermediate zymosterol II  (cytosol)
   Genes: ERG26 [YGL001C]

290. 3-keto-steroid reductase
   intermediate zymosterol II + NADPH_C21H30N7O17P3 => NADP(+)_C21H28N7O17P3 + zymosterol_C27H44O  (cytosol)
   Genes: ERG27 [YLR100W]

291. Succinate-semialdehyde dehydrogenase [NADP+]
   NADP(+)_C21H28N7O17P3 + succinate semialdehyde_C4H6O3 => NADPH_C21H30N7O17P3 + succinate_C4H6O4  (cytosol)
   Genes: UGA2 [YBR006W]

292. Grouped fatty acid synthesis, cytosolic
   acyl-[acp]_C3H4OSR2 + 6 malonyl-[acp]_C3H3O3SR + 12 NADPH_C21H30N7O17P3 => 6 acyl-carrier protein_HSR + 6 CO2_CO2 + myristoyl-[acp]_C14H27OSR + 12 NADP(+)_C21H28N7O17P3  (cytosol)
   Genes: ACB1 [YGR037C] and ACC1 [YNR016C] and FAS1 [YKL182W] and FAS2 [YPL231W]

293. Glycerol-3-phosphate acyltransferas
   0.017 decanoyl-[acp]_C10H19OSR + 0.062 dodecanoyl-[acp]_C12H23OSR + 0.27 hexadecanoyl-[acp]_C16H31OSR + 0.093 alpha-linolenoyl-[acp]_C18H29OSR + 0.1 myristoyl-[acp]_C14H27OSR + 0.235 oleoyl-[acp]_C18H33OSR + 0.169 palmitoyl-[acp]_C16H31OSR + sn-glycerol 3-phosphate_C3H9O6P + 0.055 stearoyl-[acp]_C18H35OSR => acyl-carrier protein_HSR + acyl-sn-glycerol 3-phosphates_C4H8O7PR  (cytosol)

294. 1-acylglycerol-3-phosphate acyltransferase
   acyl-sn-glycerol 3-phosphates_C4H8O7PR + 0.017 decanoyl-[acp]_C10H19OSR + 0.062 dodecanoyl-[acp]_C12H23OSR + 0.27 hexadecanoyl-[acp]_C16H31OSR + 0.093 alpha-linolenoyl-[acp]_C18H29OSR + 0.1 myristoyl-[acp]_C14H27OSR + 0.235 oleoyl-[acp]_C18H33OSR + 0.169 palmitoyl-[acp]_C16H31OSR + 0.055 stearoyl-[acp]_C18H35OSR => acyl-carrier protein_HSR + phosphatidate_C5H7O8PR2  (cytosol)

295. Glycerol-3-phosphate acyltransferase
   0.017 decanoyl-[acp]_C10H19OSR + 0.062 dodecanoyl-[acp]_C12H23OSR + glycerone phosphate_C3H7O6P + 0.27 hexadecanoyl-[acp]_C16H31OSR + 0.093 alpha-linolenoyl-[acp]_C18H29OSR + 0.1 myristoyl-[acp]_C14H27OSR + 0.235 oleoyl-[acp]_C18H33OSR + 0.169 palmitoyl-[acp]_C16H31OSR + 0.055 stearoyl-[acp]_C18H35OSR => acyl-carrier protein_HSR + acylglycerone phosphates  (cytosol)

296. Gcyldihydroxyacetonephosphate reductase
   acylglycerone phosphates + NADPH_C21H30N7O17P3 => acyl-sn-glycerol 3-phosphates_C4H8O7PR + NADP(+)_C21H28N7O17P3  (cytosol)

297. D-arabinose dehydrogenase [NAD(P)+] heavy chain
   D-arabinose_C5H10O5 + NADP(+)_C21H28N7O17P3 => D-arabinono-1,4-lactone_C5H8O5 + NADPH_C21H30N7O17P3  (cytosol)
   Genes: ARA1 [YBR149W]

298. Grouped fatty acid synthesis, cytosolic
   acyl-[acp]_C3H4OSR2 + 6 malonyl-[acp]_C3H3O3SR + 11 NADPH_C21H30N7O17P3 => 6 acyl-carrier protein_HSR + 6 CO2_CO2 + 11 NADP(+)_C21H28N7O17P3 + tetradecenoyl-[acp]  (cytosol)
   Genes: ACB1 [YGR037C] and ACC1 [YNR016C] and FAS1 [YKL182W] and FAS2 [YPL231W]

299. Sulfite reductase [NADPH] flavoprotein component
   3 NADPH_C21H30N7O17P3 + sulfite_H2O3S <=> H2S_H2S + 3 NADP(+)_C21H28N7O17P3  (cytosol)
   Genes: MET10 [YFR030W]

300. O-acetylserine sulfhydrylase
   H2S_H2S + O-acetyl-L-homoserine_C6H11NO4 => acetate_C2H4O2 + homocysteine_C4H9NO2S  (cytosol)
   Genes: MET17 [YLR303W]

301. Putative cysteine synthase
   H2S_H2S + O-acetyl-L-serine_C5H9NO4 => acetate_C2H4O2 + L-cysteine_C3H7NO2S  (cytosol)
   Genes: MCY1 [YGR012W]

302. Glutamate--cysteine ligase
   ATP_C10H16N5O13P3 + L-cysteine_C3H7NO2S + L-glutamate_C5H9NO4 => ADP_C10H15N5O10P2 + gamma-L-glutamyl-L-cysteine_C8H14N2O5S + phosphate_H3O4P  (cytosol)
   Genes: GSH1 [YJL101C]

303. Glutathione synthetase
   ATP_C10H16N5O13P3 + gamma-L-glutamyl-L-cysteine_C8H14N2O5S + glycine_C2H5NO2 => ADP_C10H15N5O10P2 + glutathione_C10H17N3O6S + phosphate_H3O4P  (cytosol)
   Genes: GSH2 [YOL049W]

304. Lactoylglutathione lyase
   glutathione_C10H17N3O6S + methylglyoxal_C3H4O2 <=> (R)-S-lactoylglutathione_C13H21N3O8S  (cytosol)
   Genes: GLO1 [YML004C]

305. Hydroxyacylglutathione hydrolase, cytoplasmic isozyme
   (R)-S-lactoylglutathione_C13H21N3O8S => (R)-lactate_C3H6O3 + glutathione_C10H17N3O6S  (cytosol)
   Genes: GLO2 [YDR272W]

306. Gamma-glutamyltransferase
   glutathione_C10H17N3O6S + L-alanine_C3H7NO2 => L-cysteinylglycine_C5H10N2O3S + R-S-alanylglycine_C5H9N2O3SR  (cytosol)
   Genes: ECM38 [YLR299W]

307. ThiE protein
   1-deoxy-D-threo-2-pentulose_C5H10O5 + L-cysteine_C3H7NO2S + L-tyrosine_C9H11NO3 => p-methylolphenol_C7H8O2 + 5-(2-hydroxyethyl)-4-methylthiazole_C6H9NOS + CO2_CO2  (cytosol)

308. ThiF protein
   1-deoxy-D-threo-2-pentulose_C5H10O5 + L-cysteine_C3H7NO2S + L-tyrosine_C9H11NO3 => p-methylolphenol_C7H8O2 + 5-(2-hydroxyethyl)-4-methylthiazole_C6H9NOS + CO2_CO2  (cytosol)

309. ThiH protein
   1-deoxy-D-threo-2-pentulose_C5H10O5 + L-cysteine_C3H7NO2S + L-tyrosine_C9H11NO3 => p-methylolphenol_C7H8O2 + 5-(2-hydroxyethyl)-4-methylthiazole_C6H9NOS + CO2_CO2  (cytosol)

310. Phosphopantothenate-cysteine ligase
   CTP_C9H16N3O14P3 + (R)-4'-phosphopantothenate_C9H18NO8P + L-cysteine_C3H7NO2S => CMP_C9H14N3O8P + diphosphate_H4O7P2 + N-((R)-4'-phosphopantothenoyl)-L-cysteine_C12H23N2O8PS  (cytosol)

311. Phosphopantothenate-cysteine decarboxylase
   N-((R)-4'-phosphopantothenoyl)-L-cysteine_C12H23N2O8PS => CO2_CO2 + pantetheine 4'-phosphate_C11H23N2O7PS  (cytosol)

312. Phospho-pantethiene adenylyltransferase
   ATP_C10H16N5O13P3 + pantetheine 4'-phosphate_C11H23N2O7PS => dephospho-CoA_C21H35N7O13P2S + diphosphate_H4O7P2  (cytosol)

313. Dephosphocoa kinase
   ATP_C10H16N5O13P3 + dephospho-CoA_C21H35N7O13P2S => ADP_C10H15N5O10P2 + coenzyme A_C21H36N7O16P3S  (cytosol)

314. Saccharopine dehydrogenase [NADP+, L-glutamate-forming]
   L-2-aminoadipate 6-semialdehyde_C6H11NO3 + L-glutamate_C5H9NO4 + NADPH_C21H30N7O17P3 <=> L-saccharopine_C11H20N2O6 + NADP(+)_C21H28N7O17P3  (cytosol)
   Genes: LYS9 [YNR050C]

315. Prephenate dehydrogenase [NADP+]
   NADP(+)_C21H28N7O17P3 + prephenate_C10H10O6 => CO2_CO2 + NADPH_C21H30N7O17P3 + 3-(4-hydroxyphenyl)pyruvate_C9H8O4  (cytosol)
   Genes: TYR1 [YBR166C]

316. Grouped fatty acid synthesis, cytosolic
   acyl-[acp]_C3H4OSR2 + 7 malonyl-[acp]_C3H3O3SR + 14 NADPH_C21H30N7O17P3 => 7 acyl-carrier protein_HSR + 7 CO2_CO2 + hexadecanoyl-[acp]_C16H31OSR + 14 NADP(+)_C21H28N7O17P3  (cytosol)
   Genes: ACB1 [YGR037C] and ACC1 [YNR016C] and FAS1 [YKL182W] and FAS2 [YPL231W]

317. Glycerol-3-phosphate acyltransferase
   0.017 decanoyl-[acp]_C10H19OSR + 0.062 dodecanoyl-[acp]_C12H23OSR + glycerone phosphate_C3H7O6P + 0.27 hexadecanoyl-[acp]_C16H31OSR + 0.093 alpha-linolenoyl-[acp]_C18H29OSR + 0.1 myristoyl-[acp]_C14H27OSR + 0.235 oleoyl-[acp]_C18H33OSR + 0.169 palmitoyl-[acp]_C16H31OSR + 0.055 stearoyl-[acp]_C18H35OSR => acyl-carrier protein_HSR + acylglycerone phosphates  (cytosol)

318. Hypothetical enzyme
   0.017 decanoyl-[acp]_C10H19OSR + diglycerides_C5H6O5R2 + 0.062 dodecanoyl-[acp]_C12H23OSR + 0.27 hexadecanoyl-[acp]_C16H31OSR + 0.093 alpha-linolenoyl-[acp]_C18H29OSR + 0.1 myristoyl-[acp]_C14H27OSR + 0.235 oleoyl-[acp]_C18H33OSR + 0.169 palmitoyl-[acp]_C16H31OSR + 0.055 stearoyl-[acp]_C18H35OSR => acyl-carrier protein_HSR + triglycerides_C6H5O6R3  (cytosol)

319. Magnesium-activated aldehyde dehydrogenase, cytosolic
   acetaldehyde_C2H4O + NADP(+)_C21H28N7O17P3 => acetate_C2H4O2 + NADPH_C21H30N7O17P3  (cytosol)
   Genes: ALD6 [YPL061W]

320. Grouped fatty acid synthesis, cytosolic
   acyl-[acp]_C3H4OSR2 + 7 malonyl-[acp]_C3H3O3SR + 13 NADPH_C21H30N7O17P3 => 7 acyl-carrier protein_HSR + 7 CO2_CO2 + 13 NADP(+)_C21H28N7O17P3 + palmitoyl-[acp]_C16H31OSR  (cytosol)
   Genes: ACB1 [YGR037C] and ACC1 [YNR016C] and FAS1 [YKL182W] and FAS2 [YPL231W]

321. Methylenetetrahydrofolate dehydrogenase
   5,10-methylenetetrahydrofolate_C20H23N7O6 + NADP(+)_C21H28N7O17P3 <=> 5,10-methenyltetrahydrofolate_C20H21N7O6 + NADPH_C21H30N7O17P3  (cytosol)
   Genes: ADE3 [YGR204W]

322. Methenyltetrahydrofolate cyclohydrolase
   5,10-methenyltetrahydrofolate_C20H21N7O6 <=> 10-formyltetrahydrofolate_C20H23N7O7  (cytosol)
   Genes: ADE3 [YGR204W]

323. 5-formyltetrahydrofolate cyclo-ligase
   ATP_C10H16N5O13P3 + 10-formyltetrahydrofolate_C20H23N7O7 => 5-methyltetrahydrofolate_C20H25N7O6 + ADP_C10H15N5O10P2 + phosphate_H3O4P  (cytosol)

324. Grouped fatty acid synthesis, cytosolic
   acyl-[acp]_C3H4OSR2 + 8 malonyl-[acp]_C3H3O3SR + 16 NADPH_C21H30N7O17P3 => 8 acyl-carrier protein_HSR + 8 CO2_CO2 + 16 NADP(+)_C21H28N7O17P3 + stearoyl-[acp]_C18H35OSR  (cytosol)
   Genes: ACB1 [YGR037C] and ACC1 [YNR016C] and FAS1 [YKL182W] and FAS2 [YPL231W]

325. NADP phosphatase
   NADP(+)_C21H28N7O17P3 => NAD(+)_C21H27N7O14P2 + phosphate_H3O4P  (cytosol)

326. Sorbitol dehydrogenase 1
   D-sorbitol_C6H14O6 + NAD(+)_C21H27N7O14P2 => D-fructose_C6H12O6 + NADH_C21H29N7O14P2  (cytosol)
   Genes: SOR1 [YJR159W]

327. Hexokinase-1
   ATP_C10H16N5O13P3 + D-fructose_C6H12O6 => ADP_C10H15N5O10P2 + beta-D-fructofuranose 6-phosphate_C6H13O9P  (cytosol)
   Genes: HXK1 [YFR053C]

328. Hexokinase-2
   ATP_C10H16N5O13P3 + D-fructose_C6H12O6 => ADP_C10H15N5O10P2 + beta-D-fructofuranose 6-phosphate_C6H13O9P  (cytosol)
   Genes: HXK2 [YGL253W]

329. Gamma-glutamyl phosphate reductase
   D-alpha-glutamyl phosphate_C5H10NO7P + NADH_C21H29N7O14P2 => L-glutamate 5-semialdehyde_C5H9NO3 + NAD(+)_C21H27N7O14P2 + phosphate_H3O4P  (cytosol)
   Genes: PRO2 [YOR323C]

330. Spontaneous conversion
   L-glutamate 5-semialdehyde_C5H9NO3 <=> (S)-1-pyrroline-5-carboxylate_C5H7NO2  (cytosol)

331. Pyrroline-5-carboxylate reductase
   (S)-1-pyrroline-5-carboxylate_C5H7NO2 + NADPH_C21H30N7O17P3 => L-proline_C5H9NO2 + NADP(+)_C21H28N7O17P3  (cytosol)
   Genes: PRO3 [YER023W]

332. Formate dehydrogenase 2
   formate_CH2O2 + NAD(+)_C21H27N7O14P2 => CO2_CO2 + NADH_C21H29N7O14P2  (cytosol)
   Genes: YPL276W

333. Pyrroline-5-carboxylate reductase
   L-1-pyrroline-3-hydroxy-5-carboxylate_C5H7NO3 + NADH_C21H29N7O14P2 => NAD(+)_C21H27N7O14P2 + trans-4-hydroxy-L-proline_C5H9NO3  (cytosol)
   Genes: PRO3 [YER023W]

334. Formate dehydrogenase 1
   formate_CH2O2 + NAD(+)_C21H27N7O14P2 => CO2_CO2 + NADH_C21H29N7O14P2  (cytosol)
   Genes: FDH1 [YOR388C]

335. Glycerol-3-phosphate dehydrogenase [NAD+] 1
   glycerone phosphate_C3H7O6P + NADH_C21H29N7O14P2 => NAD(+)_C21H27N7O14P2 + sn-glycerol 3-phosphate_C3H9O6P  (cytosol)
   Genes: GPD1 [YDL022W]

336. Hypothetical enzyme
   lanosterol_C30H50O + NAD(+)_C21H27N7O14P2 + 4 NADPH_C21H30N7O17P3 + 3 oxygen => 4alpha-methylzymosterol_C28H46O + CO2_CO2 + NADH_C21H29N7O14P2 + 4 NADP(+)_C21H28N7O17P3  (cytosol)

337. Hypothetical enzyme
   4alpha-methylzymosterol_C28H46O + NAD(+)_C21H27N7O14P2 + 4 NADPH_C21H30N7O17P3 + 3 oxygen => CO2_CO2 + NADH_C21H29N7O14P2 + 4 NADP(+)_C21H28N7O17P3 + zymosterol_C27H44O  (cytosol)

338. Glycerol-3-phosphate dehydrogenase [NAD+] 2, mitochondrial
   glycerone phosphate_C3H7O6P + NADH_C21H29N7O14P2 => NAD(+)_C21H27N7O14P2 + sn-glycerol 3-phosphate_C3H9O6P  (cytosol)
   Genes: GPD2 [YOL059W]

339. Probable inosine-5'-monophosphate dehydrogenase IMD4
   IMP_C10H13N4O8P + NAD(+)_C21H27N7O14P2 => NADH_C21H29N7O14P2 + xanthosine 5'-phosphate_C10H13N4O9P  (cytosol)
   Genes: IMD4 [YML056C]

340. GMP synthase [glutamine-hydrolyzing]
   ATP_C10H16N5O13P3 + L-glutamine_C5H10N2O3 + xanthosine 5'-phosphate_C10H13N4O9P => AMP_C10H14N5O7P + GMP_C10H14N5O8P + L-glutamate_C5H9NO4 + diphosphate_H4O7P2  (cytosol)
   Genes: GUA1 [YMR217W]

341. Glutamine synthetase
   ATP_C10H16N5O13P3 + L-glutamate_C5H9NO4 + NH3_H3N => ADP_C10H15N5O10P2 + L-glutamine_C5H10N2O3 + phosphate_H3O4P  (cytosol)
   Genes: GLN1 [YPR035W]

342. CTP synthase 1
   ATP_C10H16N5O13P3 + L-glutamine_C5H10N2O3 + UTP_C9H15N2O15P3 => ADP_C10H15N5O10P2 + CTP_C9H16N3O14P3 + L-glutamate_C5H9NO4 + phosphate_H3O4P  (cytosol)
   Genes: URA7 [YBL039C]

343. Ribonucleoside-triphosphate reductase
   CTP_C9H16N3O14P3 + thioredoxin dithiol_C6H9NO2S2R2 => dCTP_C9H16N3O13P3 + thioredoxin disulfide_C6H7NO2S2R2  (cytosol)

344. Deoxycytidylate deaminase
   dCTP_C9H16N3O13P3 => dUTP_C9H15N2O14P3 + NH3_H3N  (cytosol)
   Genes: DCD1 [YHR144C]

345. Deoxyuridine 5'-triphosphate nucleotidohydrolase
   dUTP_C9H15N2O14P3 => dUMP_C9H13N2O8P + diphosphate_H4O7P2  (cytosol)
   Genes: DUT1 [YBR252W]

346. CTP synthase 2
   ATP_C10H16N5O13P3 + NH3_H3N + UTP_C9H15N2O15P3 => ADP_C10H15N5O10P2 + CTP_C9H16N3O14P3 + phosphate_H3O4P  (cytosol)
   Genes: URA8 [YJR103W]

347. Dolichol kinase
   CTP_C9H16N3O14P3 + dolichol_C15H28O => CDP_C9H15N3O11P2 + dolichyl phosphate  (cytosol)
   Genes: SEC59 [YMR013C]

348. Ribonucleoside-diphosphate reductase large chain 1
   CDP_C9H15N3O11P2 + thioredoxin dithiol_C6H9NO2S2R2 => dCDP_C9H15N3O10P2 + thioredoxin disulfide_C6H7NO2S2R2  (cytosol)
   Genes: RNR1 [YER070W]

349. Dolichol-phosphate mannosyltransferase
   dolichyl phosphate + GDP-mannose_C16H25N5O16P2 => dolichyl phosphate D-mannose_C31H55O9P + GDP_C10H15N5O11P2  (cytosol)
   Genes: DPM1 [YPR183W]

350. Dolichyl-phosphate-mannose--protein mannosyltransferase 2
   dolichyl phosphate D-mannose_C31H55O9P => dolichyl phosphate + mannan_C6H10O5  (cytosol)
   Genes: PMT2 [YAL023C]

351. Dolichyl-phosphate-mannose--protein mannosyltransferase 5
   dolichyl phosphate D-mannose_C31H55O9P => dolichyl phosphate + mannan_C6H10O5  (cytosol)
   Genes: PMT5 [YDL093W]

352. Dolichyl-phosphate-mannose--protein mannosyltransferase 1
   dolichyl phosphate D-mannose_C31H55O9P => dolichyl phosphate + mannan_C6H10O5  (cytosol)
   Genes: PMT1 [YDL095W]

353. Dolichyl-phosphate-mannose--protein mannosyltransferase 6
   dolichyl phosphate D-mannose_C31H55O9P => dolichyl phosphate + mannan_C6H10O5  (cytosol)
   Genes: PMT6 [YGR199W]

354. Dolichyl-phosphate-mannose--protein mannosyltransferase 4
   dolichyl phosphate D-mannose_C31H55O9P => dolichyl phosphate + mannan_C6H10O5  (cytosol)
   Genes: PMT4 [YJR143C]

355. Dolichyl-phosphate-mannose--protein mannosyltransferase 3
   dolichyl phosphate D-mannose_C31H55O9P => dolichyl phosphate + mannan_C6H10O5  (cytosol)
   Genes: PMT3 [YOR321W]

356. NADP-specific glutamate dehydrogenase 2
   NADPH_C21H30N7O17P3 + NH3_H3N + 2-oxoglutarate_C5H6O5 => L-glutamate_C5H9NO4 + NADP(+)_C21H28N7O17P3  (cytosol)
   Genes: GDH3 [YAL062W]

357. Aspartate aminotransferase, cytoplasmic
   L-glutamate_C5H9NO4 + oxaloacetate_C4H4O5 <=> L-aspartate_C4H7NO4 + 2-oxoglutarate_C5H6O5  (cytosol)
   Genes: AAT2 [YLR027C]

358. Asparagine synthetase [glutamine-hydrolyzing] 1
   ATP_C10H16N5O13P3 + L-aspartate_C4H7NO4 + L-glutamine_C5H10N2O3 => AMP_C10H14N5O7P + L-asparagine_C4H8N2O3 + L-glutamate_C5H9NO4 + diphosphate_H4O7P2  (cytosol)
   Genes: ASN1 [YPR145W]

359. L-asparaginase 2
   L-asparagine_C4H8N2O3 => L-aspartate_C4H7NO4 + NH3_H3N  (cytosol)
   Genes: ASP3-1 [YLR155C]

360. Asparagine synthetase [glutamine-hydrolyzing] 2
   ATP_C10H16N5O13P3 + L-aspartate_C4H7NO4 + L-glutamine_C5H10N2O3 => AMP_C10H14N5O7P + L-asparagine_C4H8N2O3 + L-glutamate_C5H9NO4 + diphosphate_H4O7P2  (cytosol)
   Genes: ASN2 [YGR124W]

361. L-asparaginase 2
   L-asparagine_C4H8N2O3 => L-aspartate_C4H7NO4 + NH3_H3N  (cytosol)
   Genes: ASP3-2 [YLR157C]

362. Asparaginyl-tRNA synthetase, cytoplasmic
   ATP_C10H16N5O13P3 + L-aspartate_C4H7NO4 + transfer RNA => AMP_C10H14N5O7P + L-asparaginyl-tRNA(Asn) + diphosphate_H4O7P2  (cytosol)
   Genes: DED81 [YHR019C]

363. Aspartokinase
   ATP_C10H16N5O13P3 + L-aspartate_C4H7NO4 => 4-phospho-L-aspartate_C4H8NO7P + ADP_C10H15N5O10P2  (cytosol)
   Genes: HOM3 [YER052C]

364. Aspartate-semialdehyde dehydrogenase
   4-phospho-L-aspartate_C4H8NO7P + NADPH_C21H30N7O17P3 => L-aspartate 4-semialdehyde_C4H7NO3 + NADP(+)_C21H28N7O17P3 + phosphate_H3O4P  (cytosol)
   Genes: HOM2 [YDR158W]

365. Homoserine dehydrogenase
   L-aspartate 4-semialdehyde_C4H7NO3 + NADPH_C21H30N7O17P3 => L-homoserine_C4H9NO3 + NADP(+)_C21H28N7O17P3  (cytosol)
   Genes: HOM6 [YJR139C]

366. Aspartate alpha-decarboxylase
   L-aspartate_C4H7NO4 => beta-alanine_C3H7NO2 + CO2_CO2  (cytosol)

367. Pantoate--beta-alanine ligase
   (R)-pantoate_C6H12O4 + ATP_C10H16N5O13P3 + beta-alanine_C3H7NO2 => (R)-pantothenate_C9H17NO5 + AMP_C10H14N5O7P + diphosphate_H4O7P2  (cytosol)
   Genes: PAN6 [YIL145C]

368. Pantothenate kinase
   (R)-pantothenate_C9H17NO5 + ATP_C10H16N5O13P3 => ADP_C10H15N5O10P2 + (R)-4'-phosphopantothenate_C9H18NO8P  (cytosol)
   Genes: CAB1 [YDR531W]

369. O-succinylhomoserine (thiol)-lyase
   O-succinyl-L-homoserine_C8H13NO6 <=> NH3_H3N + succinate_C4H6O4 + 2-oxobutanoate_C4H6O3  (cytosol)
   Genes: YML082W

370. Pyridoxamine 5'-phosphate oxidase
   NH3_H3N + oxygen + pyridoxal_C8H9NO3 <=> hydrogen peroxide_H2O2 + pyridoxamine_C8H12N2O2  (cytosol)
   Genes: PDX3 [YBR035C]

371. Pyridoxamine 5'-phosphate oxidase
   oxygen + pyridoxine 5'-phosphate_C8H12NO6P <=> hydrogen peroxide_H2O2 + pyridoxal 5'-phosphate_C8H10NO6P  (cytosol)
   Genes: PDX3 [YBR035C]

372. Pyridoxamine 5'-phosphate oxidase
   oxygen + pyridoxine_C8H11NO3 <=> hydrogen peroxide_H2O2 + pyridoxal_C8H9NO3  (cytosol)
   Genes: PDX3 [YBR035C]

373. Pyridoxine kinase
   ATP_C10H16N5O13P3 + pyridoxal_C8H9NO3 => ADP_C10H15N5O10P2 + pyridoxal 5'-phosphate_C8H10NO6P  (cytosol)

374. Pyridoxine kinase
   ATP_C10H16N5O13P3 + pyridoxamine_C8H12N2O2 => ADP_C10H15N5O10P2 + pyridoxamine 5'-phosphate_C8H13N2O5P  (cytosol)

375. Pyridoxamine 5'-phosphate oxidase
   oxygen + pyridoxamine 5'-phosphate_C8H13N2O5P => hydrogen peroxide_H2O2 + NH3_H3N + pyridoxal 5'-phosphate_C8H10NO6P  (cytosol)
   Genes: PDX3 [YBR035C]

376. Nicotinamidase
   nicotinamide_C6H6N2O <=> NH3_H3N + nicotinate_C6H5NO2  (cytosol)
   Genes: PNC1 [YGL037C]

377. Glutamine-dependent NAD(+) synthetase
   ATP_C10H16N5O13P3 + deamido-NAD(+)_C21H26N6O15P2 + NH3_H3N => AMP_C10H14N5O7P + NAD(+)_C21H27N7O14P2 + diphosphate_H4O7P2  (cytosol)
   Genes: QNS1 [YHR074W]

378. Probable inosine-5'-monophosphate dehydrogenase IMD3
   IMP_C10H13N4O8P + NAD(+)_C21H27N7O14P2 => NADH_C21H29N7O14P2 + xanthosine 5'-phosphate_C10H13N4O9P  (cytosol)
   Genes: IMD3 [YLR432W]

379. 5'-nucleotidase
   xanthosine 5'-phosphate_C10H13N4O9P => phosphate_H3O4P + xanthosine_C10H12N4O6  (cytosol)

380. Putative inosine-5'-monophosphate dehydrogenase-like protein
   IMP_C10H13N4O8P + NAD(+)_C21H27N7O14P2 => NADH_C21H29N7O14P2 + xanthosine 5'-phosphate_C10H13N4O9P  (cytosol)
   Genes: YAR075W

381. D-arabinose dehydrogenase [NAD(P)+] heavy chain
   D-arabinose_C5H10O5 + NAD(+)_C21H27N7O14P2 => D-arabinono-1,4-lactone_C5H8O5 + NADH_C21H29N7O14P2  (cytosol)
   Genes: ARA1 [YBR149W]

382. D-3-phosphoglycerate dehydrogenase 1
   3-phospho-D-glycerate_C3H7O7P + NAD(+)_C21H27N7O14P2 => 3-phosphonooxypyruvate_C3H5O7P + NADH_C21H29N7O14P2  (cytosol)
   Genes: SER3 [YER081W]

383. Phosphoserine aminotransferase
   3-phosphonooxypyruvate_C3H5O7P + L-glutamate_C5H9NO4 => O-phosphoserine_C3H8NO6P + 2-oxoglutarate_C5H6O5  (cytosol)
   Genes: SER1 [YOR184W]

384. Phosphoserine phosphatase
   O-phosphoserine_C3H8NO6P => L-serine_C3H7NO3 + phosphate_H3O4P  (cytosol)
   Genes: SER2 [YGR208W]

385. Serine palmitoyltransferase 2
   L-serine_C3H7NO3 + palmitoyl-CoA_C37H66N7O17P3S => CO2_CO2 + coenzyme A_C21H36N7O16P3S + 3-dehydrosphinganine_C18H37NO2  (cytosol)
   Genes: LCB2 [YDR062W]

386. 3-ketodihydrosphingosine reductase TSC10
   NADPH_C21H30N7O17P3 + 3-dehydrosphinganine_C18H37NO2 => NADP(+)_C21H28N7O17P3 + sphinganine_C18H39NO2  (cytosol)
   Genes: TSC10 [YBR265W]

387. Sphingolipid C4-hydroxylase SUR2
   NADPH_C21H30N7O17P3 + oxygen + sphinganine_C18H39NO2 => NADP(+)_C21H28N7O17P3 + phytosphingosine_C18H39NO3  (cytosol)
   Genes: SUR2 [YDR297W]

388. Ceramide synthase
   C260-CoA + phytosphingosine_C18H39NO3 => Ceramide-2 + coenzyme A_C21H36N7O16P3S  (cytosol)

389. Inositolphosphorylceramide-B C-26 hydroxylase
   Ceramide-2 + NADPH_C21H30N7O17P3 + oxygen => Ceramide-3 + NADP(+)_C21H28N7O17P3  (cytosol)
   Genes: SCS7 [YMR272C]

390. Aureobasidin A resistance protein
   Ceramide-3 + 1-phosphatidyl-1D-myo-inositols_C11H17O13PR2 => inositol-phosphoryl-ceramide  (cytosol)
   Genes: AUR1 [YKL004W]

391. Mannosyl phosphorylinositol ceramide synthase regulatory protein CSG2
   GDP-mannose_C16H25N5O16P2 + inositol-phosphoryl-ceramide => mannose-inositol-P-ceramide  (cytosol)
   Genes: CSG2 [YBR036C]